Cardiolipin Biosynthesis CL(14:0/18:2(9Z,11Z)/i-22:0/i-24:0) (PW202794)

Organism: Homo sapiens
Category: Metabolic

Summary:
Cardiolipin (CL) is an important component of the inner mitochondrial membrane where it constitutes about 20% of the total lipid composition. It is essential for the optimal function of numerous enzymes that are involved in mitochondrial energy metabolism (Wikipedia). Cardiolipin biosynthesis occurs mainly in the mitochondria, but there also exists an alternative synthesis route for CDP-diacylglycerol that takes place in the endoplasmic reticulum. This second route may supplement this pathway. All membrane-localized enzymes are coloured dark green in the image. First, dihydroxyacetone phosphate (or glycerone phosphate) from glycolysis is used by the cytosolic enzyme glycerol-3-phosphate dehydrogenase [NAD(+)] to synthesize sn-glycerol 3-phosphate. Second, the mitochondrial outer membrane enzyme glycerol-3-phosphate acyltransferase esterifies an acyl-group to the sn-1 position of sn-glycerol 3-phosphate to form 1-acyl-sn-glycerol 3-phosphate (lysophosphatidic acid or LPA). Third, the enzyme 1-acyl-sn-glycerol-3-phosphate acyltransferase converts LPA into phosphatidic acid (PA or 1,2-diacyl-sn-glycerol 3-phosphate) by esterifying an acyl-group to the sn-2 position of the glycerol backbone. PA is then transferred to the inner mitochondrial membrane to continue cardiolipin synthesis. Fourth, magnesium-dependent phosphatidate cytidylyltransferase catalyzes the conversion of PA into CDP-diacylglycerol. Fifth, CDP-diacylglycerol--glycerol-3-phosphate 3-phosphatidyltransferase synthesizes phosphatidylglycerophosphate (PGP). Sixth, phosphatidylglycerophosphatase and protein-tyrosine phosphatase dephosphorylates PGP to form phosphatidylglycerol (PG). Last, cardiolipin synthase catalyzes the synthesis of cardiolipin by transferring a phosphatidyl group from a second CDP-diacylglycerol to PG. It requires a divalent metal cation cofactor.

Reactions among these elements:
1. Dihydroxyacetone phosphate + NADH => Glycerol 3-phosphate + NAD; catalysed by Glycerol-3-phosphate dehydrogenase [NAD(+)], cytoplasmic (GPD1)
2. Tetradecanoyl-CoA  + Glycerol 3-phosphate => Coenzyme A + LysoPA(14:0/0:0); catalysed by Glycerol-3-phosphate acyltransferase (GPAM), glycerol-3-phosphate acyltransferase

Proteins:
Glycerol-3-phosphate dehydrogenase [NAD(+)], cytoplasmic (GPD1, P21695); 1-Acyl-sn-glycerol-3-phosphate acyltransferase epsilon (AGPAT5, Q9NUQ2); Phosphatidate cytidylyltransferase 2 (CDS2, O95674); CDP-diacylglycerol--glycerol-3-phosphate 3-phosphatidyltransferase, mitochondrial (PGS1, Q32NB8); Phosphatidylglycerophosphatase and protein-tyrosine phosphatase 1 (PTPMT1, Q8WUK0); Cardiolipin synthase (CRLS1, Q9UJA2); Glycerol-3-phosphate acyltransferase

Genes in the diagram:
GPAM

Metabolites:
(9Z,11Z)-Octadecadienoyl-CoA; CDP-DG(i-22:0/i-24:0); Coenzyme A; Cytidine monophosphate; Cytidine triphosphate; Dihydroxyacetone phosphate; Glycerol 3-phosphate; Hydrogen Ion; LysoPA(14:0/0:0); NAD; NADH; PG(16:0/16:0); Phosphate; Pyrophosphate; Tetradecanoyl-CoA ; Water

References:
PMID 16678169, PMID 21173190, PMID 22409430, PMID 16460752